Escherichia_coli_O85:H1_strain_03-3638_SEED_model (emmamglass/reconstructor): Nitrogen metabolism
Organism: Escherichia coli O85:H1
5 reactions and 5 genes.
The model file names no subsystems; reactions are grouped by the subsystem or pathway that their identifiers have in BiGG, VMH, KEGG or MetaCyc, so a group may be only a fragment of its pathway.

1. ammonia NAD plus oxidoreductase, EC 1.7.1.10, 1.7.99.1
   H2O + NAD + NH3 ⇌ NADH + 2 H+ + Hydroxylamine  (cytosol_0)
   Genes: fig|2848143.3.peg.1161

2. ammonia:ferricytochrome-c oxidoreductase, EC 1.7.2.2
   2 H2O + NH3 + 6 Cytochrome c3+ ⇌ 8 H+ + Nitrite + 6 Cytochrome c2+  (cytosol_0)
   Genes: fig|2848143.3.peg.2481

3. ammonium-hydroxide:NADP+ oxidoreductase, EC 1.6.6.-, 1.7.1.15, 1.7.1.4
   3 NADH + 5 H+ + Nitrite → 2 H2O + 3 NAD + NH3  (cytosol_0)
   Genes: unknown gene and fig|2848143.3.peg.3375 and fig|2848143.3.peg.3374

4. nitrite NADP plus oxidoreductase, EC 1.7.1.2, 1.7.1.3
   H2O + NADP + Nitrite ⇌ NADPH + H+ + Nitrate  (cytosol_0)
   Genes: fig|2848143.3.peg.1959

5. Nitrite reductase NADPH, EC 1.7.1.4
   3 NADPH + 5 H+ + Nitrite → 2 H2O + 3 NADP + NH3  (cytosol_0)
   Genes: fig|2848143.3.peg.3375 or fig|2848143.3.peg.3374

Genes: fig|2848143.3.peg.3375, fig|2848143.3.peg.3374, fig|2848143.3.peg.1161, fig|2848143.3.peg.1959, fig|2848143.3.peg.2481